One subsystem of AGORA2 Bradyrhizobium yuanmingense CCBAU 25021, a genome-scale metabolic model of Bradyrhizobium yuanmingense CCBAU 25021, version 2.01: 12 reactions and 10 genes.

1. Erythrose 4-phosphate dehydrogenase, EC 1.2.1.72
   D-Erythrose 4-phosphate + H2O + NAD+ <-> 4-Phospho-D-erythronate + 2 H+ + NADH  (cytosol)
   Genes: IC68_RS03795

2. pyridoxine 5-phosphate synthase, EC 2.6.99.2
   3-Amino-2-oxopropyl phosphate + 1-deoxy-D-xylulose 5-phosphate -> 2 H2O + H+ + Pyridoxine 5-phosphate + phosphate  (cytosol)
   Genes: IC68_RS17165

3. Pyridoxine 5-Phosphate Oxidase, EC 1.4.3.5
   O2 + Pyridoxine 5-phosphate -> Hydrogen peroxide + Pyridoxal 5-phosphate  (cytosol)
   Genes: IC68_RS34215

4. pyridoxine 5-phosphate oxidase (anaerboic, EC 1.4.3.5
   NAD+ + Pyridoxine 5-phosphate -> H+ + NADH + Pyridoxal 5-phosphate  (cytosol)

5. Pyridoxine biosynthesis glutamine amidotransferase, EC 2.4.2.-
   Glyceraldehyde 3-phosphate + L-glutamine + D-ribulose 5-phosphate(2-) -> L-glutamate + 3 H2O + H+ + phosphate + Pyridoxal 5-phosphate  (cytosol)

6. O-Phospho-4-hydroxy-L-threonine:2-oxoglutarate aminotransferase, EC 2.6.1.52
   L-glutamate + 2-Oxo-3-hydroxy-4-phosphobutanoate <-> 2-Oxoglutarate + O-Phospho-4-hydroxy-L-threonine  (cytosol)
   Genes: IC68_RS33975

7. 4-Hydroxy-L-threonine synthase, EC 4.2.3.1
   H2O + O-Phospho-4-hydroxy-L-threonine -> 4-Hydroxy-L-threonine + phosphate  (cytosol)
   Genes: IC68_RS28825 or IC68_RS35475 or IC68_RS00995

8. NAD-dependent threonine 4-phosphate dehydrogenase, EC 1.1.1.262
   NAD+ + O-Phospho-4-hydroxy-L-threonine <-> 2-Amino-3-oxo-4-phosphonooxybutyrate + H+ + NADH  (cytosol)
   Genes: IC68_RS07860 or IC68_RS06620

9. Pyridoxamine Kinase, EC 2.7.1.35
   ATP + Pyridoxamine -> ADP + H+ + Pyridoxamine 5-phosphate  (cytosol)
   Genes: IC68_RS07295

10. Pyridoxamine 5-Phosphate Oxidase, EC 1.4.3.5
   H2O + O2 + Pyridoxamine 5-phosphate -> Hydrogen peroxide + Ammonium + Pyridoxal 5-phosphate  (cytosol)
   Genes: IC68_RS34215

11. Pyridoxal Kinase, EC 2.7.1.35
   ATP + Pyridoxal -> ADP + H+ + Pyridoxal 5-phosphate  (cytosol)
   Genes: IC68_RS07295

12. Pyridoxine Kinase, EC 2.7.1.35
   ATP + Pyridoxine -> ADP + H+ + Pyridoxine 5-phosphate  (cytosol)
   Genes: IC68_RS07295

Subsystem: Vitamin B6 metabolism